C5-Branched dibasic acid metabolism in Leptospirillum ferriphilum (strain ML-04)
Subsystem of Path2Models BMID000000142241, a genome-scale metabolic model of Leptospirillum ferriphilum (strain ML-04). It holds 5 reactions and 7 genes.
The model assigns no subsystems; reactions are grouped by the KEGG pathway of their KEGG reaction, so a group may be only a fragment of its pathway. Arrows are two-way because the pipeline did not curate directions.

1. R03898 (MNXR15483_i), EC 4.2.1.35
   H2O + citraconate(2-) <-> D-erythro-3-methylmalate(2-)  (intracellular)
   Genes: LFML04_0722 or LFML04_0723
   KEGG R03898

2. (2R,3S)-3-methylmalate:NAD+ oxidoreductase (MNXR14719_i), EC 1.1.1.85, 1.1.1.n5
   NADH(2-) + CO(2) + 2-oxobutanoate <-> D-erythro-3-methylmalate(2-) + NAD(+)  (intracellular)
   Genes: LFML04_2531
   KEGG R00994

3. (R)-2-Methylmalate hydro-lyase (MNXR7636_i), EC 4.2.1.35
   H2O + citraconate(2-) <-> D-citramalate(2-)  (intracellular)
   Genes: LFML04_0722 or LFML04_0723
   KEGG R03896

4. pyruvate:pyruvate acetaldehydetransferase (decarboxylating) (MNXR392_i), EC 2.2.1.6, 4.1.3.18
   H(+) + 2 pyruvate <-> CO(2) + 2-acetyllactate  (intracellular)
   Genes: LFML04_2536 or LFML04_2537
   KEGG R00006, R00226

5. Itaconate:CoA ligase (ADP-forming) (MNXR3139_i), EC 6.2.1.5
   CoA + itaconate(2-) + ATP <-> itaconyl-CoA(5-) + ADP + phosphate  (intracellular)
   Genes: LFML04_0825 or LFML04_0826
   KEGG R02404